Terpenoid backbone biosynthesis in Lactobacillus crispatus
Subsystem of Lactobacillus crispatus strain OAB24-B (Tjmoutinho/Lactobacillus), a genome-scale metabolic model of Lactobacillus crispatus. It holds 9 reactions and 9 genes.
The model file names no subsystems; reactions are grouped by the subsystem or pathway that their identifiers have in BiGG, VMH, KEGG or MetaCyc, so a group may be only a fragment of its pathway.

reaction | equation | compartment | EC | gene rule | PMID
rxn01607_c: ATP:(R)-mevalonate 5-phosphotransferase | ATP + Mevalonic acid <-> ADP + H+ + 5-phosphomevalonate | cytosol | 2.7.1.36 | 47770__SBML_DOT+SBML_DOT__peg_._93 or 47770__SBML_DOT+SBML_DOT__peg_._307 | -
rxn02322_c: ATP:(R)-5-phosphomevalonate phosphotransferase | ATP + H+ + 5-phosphomevalonate <-> ADP + 5-diphosphomevalonate | cytosol | 2.7.4.2 | 47770__SBML_DOT+SBML_DOT__peg_._95 | -
rxn00829_c: ATP:(R)-5-diphosphomevalonate carboxy-lyase (adding ATP; isopentenyl-diphosphate-forming) | ATP + 5-diphosphomevalonate -> ADP + Phosphate + CO2 + Isopentenyldiphosphate | cytosol | 4.1.1.33 | 47770__SBML_DOT+SBML_DOT__peg_._94 | -
rxn00830_c: Isopentenyl-diphosphate delta3-delta2-isomerase | Isopentenyldiphosphate <-> DMAPP | cytosol | 5.3.3.2 | 47770__SBML_DOT+SBML_DOT__peg_._677 or 47770__SBML_DOT+SBML_DOT__peg_._96 | -
rxn01213_c: Dimethylallyl-diphosphate:isopentenyl-diphosphate | Isopentenyldiphosphate + DMAPP -> PPi + H+ + Geranyldiphosphate | cytosol | 2.5.1.1 | 47770__SBML_DOT+SBML_DOT__peg_._1328 | -
rxn01466_c: Geranyl-diphosphate:isopentenyl-diphosphate geranyltrans-transferase | Isopentenyldiphosphate + Geranyldiphosphate -> PPi + H+ + Farnesyldiphosphate | cytosol | 2.5.1.10 | 47770__SBML_DOT+SBML_DOT__peg_._1328 or 47770__SBML_DOT+SBML_DOT__peg_._1328 | -
rxn09345_c: Undecaprenyl diphosphate synthase | 8 Isopentenyldiphosphate + Farnesyldiphosphate <-> 8 PPi + 8 H+ + Bactoprenyl diphosphate | cytosol | 2.5.1.31 | 47770__SBML_DOT+SBML_DOT__peg_._1231 | -
rxn13477_c: (2E,6E)-farnesyl-diphosphate:isopentenyl-diphosphate farnesyltranstransferase (adding 3 isopentenyl units) | 3 Isopentenyldiphosphate + Farnesyldiphosphate -> 3 PPi + 3 H+ + all-trans-Hexaprenyl diphosphate | cytosol | 2.5.1.83 | - | -
rxn01500_c: (R)-Mevalonate:NAD+ oxidoreductase (CoA-acetylating) | 2 NAD + CoA + Mevalonic acid <-> 2 NADH + 2 H+ + HMG-CoA | cytosol | 1.1.1.88 | 47770__SBML_DOT+SBML_DOT__peg_._352 | -

Genes: 47770__SBML_DOT+SBML_DOT__peg_._677, 47770__SBML_DOT+SBML_DOT__peg_._96, 47770__SBML_DOT+SBML_DOT__peg_._94, 47770__SBML_DOT+SBML_DOT__peg_._93, 47770__SBML_DOT+SBML_DOT__peg_._307, 47770__SBML_DOT+SBML_DOT__peg_._352, 47770__SBML_DOT+SBML_DOT__peg_._1328, 47770__SBML_DOT+SBML_DOT__peg_._95, 47770__SBML_DOT+SBML_DOT__peg_._1231